Pathway: Fatty acid metabolism - Faecalibacterium duncaniae A2165
KEGG pathway fpra01212
Organism: Faecalibacterium duncaniae A2165 (Prokaryotes > Bacteria > Clostridia > Faecalibacterium)
The steps and any description are KEGG's general ones. This genome's genes are matched to them by orthology.
Class: Pathway map

Fatty acid biosynthesis, elongation (module M00083, complete in this genome)
Step 1: Acetyl-[acyl-carrier protein] + Malonyl-[acyl-carrier protein] => Acetoacetyl-[acp]. Acetyl-[acyl-carrier protein] + Malonyl-[acyl-carrier protein] <=> Acetoacetyl-[acp] + CO2 + Acyl-carrier protein (R04355, EC 2.3.1.179). Catalysed by 3-oxoacyl-[acyl-carrier-protein] synthase II: fabF (CG447_11260).
Step 2: Acetoacetyl-[acp] => (3R)-3-Hydroxybutanoyl-[acyl-carrier protein]. (3R)-3-Hydroxybutanoyl-[acyl-carrier protein] + NADP+ <=> Acetoacetyl-[acp] + NADPH + H+ (R04533, EC 1.1.1.100). Catalysed by 3-oxoacyl-[acyl-carrier protein] reductase: CG447_07725, fabG (CG447_11255).
Step 3: (3R)-3-Hydroxybutanoyl-[acyl-carrier protein] => But-2-enoyl-[acyl-carrier protein]. (3R)-3-Hydroxybutanoyl-[acyl-carrier protein] <=> But-2-enoyl-[acyl-carrier protein] + H2O (R04428, EC 4.2.1.59). Catalysed by 3-hydroxyacyl-[acyl-carrier-protein] dehydratase: fabZ (CG447_11265).
Step 4: But-2-enoyl-[acyl-carrier protein] => Butyryl-[acp]. Butyryl-[acp] + NAD+ <=> But-2-enoyl-[acyl-carrier protein] + NADH + H+ (R04429, EC 1.3.1.9). Catalysed by enoyl-[acyl-carrier protein] reductase II: CG447_11240.
Step 5: Butyryl-[acp] + Malonyl-[acyl-carrier protein] => 3-Oxohexanoyl-[acp]. Butyryl-[acp] + Malonyl-[acyl-carrier protein] <=> 3-Oxohexanoyl-[acp] + CO2 + Acyl-carrier protein (R04952, EC 2.3.1.179). Catalysed by 3-oxoacyl-[acyl-carrier-protein] synthase II: fabF.
Step 6: 3-Oxohexanoyl-[acp] => (3R)-3-Hydroxyhexanoyl-[acyl-carrier protein]. (3R)-3-Hydroxyhexanoyl-[acyl-carrier protein] + NADP+ <=> 3-Oxohexanoyl-[acp] + NADPH + H+ (R04953, EC 1.1.1.100). Catalysed by 3-oxoacyl-[acyl-carrier protein] reductase: CG447_07725, fabG.
Step 7: (3R)-3-Hydroxyhexanoyl-[acyl-carrier protein] => trans-Hex-2-enoyl-[acp]. (3R)-3-Hydroxyhexanoyl-[acyl-carrier protein] <=> trans-Hex-2-enoyl-[acp] + H2O (R04954, EC 4.2.1.59). Catalysed by 3-hydroxyacyl-[acyl-carrier-protein] dehydratase: fabZ.
Step 8: trans-Hex-2-enoyl-[acp] => Hexanoyl-[acp]. Hexanoyl-[acp] + NAD+ <=> trans-Hex-2-enoyl-[acp] + NADH + H+ (R04955, EC 1.3.1.9). Catalysed by enoyl-[acyl-carrier protein] reductase II: CG447_11240.
Step 9: Hexanoyl-[acp] + Malonyl-[acyl-carrier protein] => 3-Oxooctanoyl-[acp]. Hexanoyl-[acp] + Malonyl-[acyl-carrier protein] <=> 3-Oxooctanoyl-[acp] + CO2 + Acyl-carrier protein (R04957, EC 2.3.1.179). Catalysed by 3-oxoacyl-[acyl-carrier-protein] synthase II: fabF.
Step 10: 3-Oxooctanoyl-[acp] => (3R)-3-Hydroxyoctanoyl-[acyl-carrier protein]. (3R)-3-Hydroxyoctanoyl-[acyl-carrier protein] + NADP+ <=> 3-Oxooctanoyl-[acp] + NADPH + H+ (R04536, EC 1.1.1.100). Catalysed by 3-oxoacyl-[acyl-carrier protein] reductase: CG447_07725, fabG.
Step 11: (3R)-3-Hydroxyoctanoyl-[acyl-carrier protein] => trans-Oct-2-enoyl-[acp]. (3R)-3-Hydroxyoctanoyl-[acyl-carrier protein] <=> trans-Oct-2-enoyl-[acp] + H2O (R04537, EC 4.2.1.59). Catalysed by 3-hydroxyacyl-[acyl-carrier-protein] dehydratase: fabZ.
Step 12: trans-Oct-2-enoyl-[acp] => Octanoyl-[acp]. Octanoyl-[acp] + NAD+ <=> trans-Oct-2-enoyl-[acp] + NADH + H+ (R04958, EC 1.3.1.9). Catalysed by enoyl-[acyl-carrier protein] reductase II: CG447_11240.
Step 13: Octanoyl-[acp] + Malonyl-[acyl-carrier protein] => 3-Oxodecanoyl-[acp]. Octanoyl-[acp] + Malonyl-[acyl-carrier protein] <=> 3-Oxodecanoyl-[acp] + CO2 + Acyl-carrier protein (R04960, EC 2.3.1.179). Catalysed by 3-oxoacyl-[acyl-carrier-protein] synthase II: fabF.
Step 14: 3-Oxodecanoyl-[acp] => (3R)-3-Hydroxydecanoyl-[acyl-carrier protein]. (3R)-3-Hydroxydecanoyl-[acyl-carrier protein] + NADP+ <=> 3-Oxodecanoyl-[acp] + NADPH (R04534, EC 1.1.1.100). Catalysed by 3-oxoacyl-[acyl-carrier protein] reductase: CG447_07725, fabG.
Step 15: (3R)-3-Hydroxydecanoyl-[acyl-carrier protein] => trans-Dec-2-enoyl-[acp]. (3R)-3-Hydroxydecanoyl-[acyl-carrier protein] <=> trans-Dec-2-enoyl-[acp] + H2O (R04535, EC 4.2.1.59). Catalysed by 3-hydroxyacyl-[acyl-carrier-protein] dehydratase: fabZ.
Step 16: trans-Dec-2-enoyl-[acp] => Decanoyl-[acp]. Decanoyl-[acp] + NAD+ <=> trans-Dec-2-enoyl-[acp] + NADH + H+ (R04961, EC 1.3.1.9). Catalysed by enoyl-[acyl-carrier protein] reductase II: CG447_11240.
Step 17: Decanoyl-[acp] + Malonyl-[acyl-carrier protein] => 3-Oxododecanoyl-[acp]. Decanoyl-[acp] + Malonyl-[acyl-carrier protein] <=> 3-Oxododecanoyl-[acp] + CO2 + Acyl-carrier protein (R04963, EC 2.3.1.179). Catalysed by 3-oxoacyl-[acyl-carrier-protein] synthase II: fabF.
Step 18: 3-Oxododecanoyl-[acp] => (3R)-3-Hydroxydodecanoyl-[acyl-carrier protein]. (3R)-3-Hydroxydodecanoyl-[acyl-carrier protein] + NADP+ <=> 3-Oxododecanoyl-[acp] + NADPH + H+ (R04964, EC 1.1.1.100). Catalysed by 3-oxoacyl-[acyl-carrier protein] reductase: CG447_07725, fabG.
Step 19: (3R)-3-Hydroxydodecanoyl-[acyl-carrier protein] => trans-Dodec-2-enoyl-[acp]. (3R)-3-Hydroxydodecanoyl-[acyl-carrier protein] <=> trans-Dodec-2-enoyl-[acp] + H2O (R04965, EC 4.2.1.59). Catalysed by 3-hydroxyacyl-[acyl-carrier-protein] dehydratase: fabZ.
Step 20: trans-Dodec-2-enoyl-[acp] => Dodecanoyl-[acyl-carrier protein]. Dodecanoyl-[acyl-carrier protein] + NAD+ <=> trans-Dodec-2-enoyl-[acp] + NADH + H+ (R04724, EC 1.3.1.9). Catalysed by enoyl-[acyl-carrier protein] reductase II: CG447_11240.
Step 21: Dodecanoyl-[acyl-carrier protein] + Malonyl-[acyl-carrier protein] => 3-Oxotetradecanoyl-[acp]. Dodecanoyl-[acyl-carrier protein] + Malonyl-[acyl-carrier protein] <=> 3-Oxotetradecanoyl-[acp] + CO2 + Acyl-carrier protein (R04726, EC 2.3.1.179). Catalysed by 3-oxoacyl-[acyl-carrier-protein] synthase II: fabF.
Step 22: 3-Oxotetradecanoyl-[acp] => (3R)-3-Hydroxytetradecanoyl-[acyl-carrier protein]. (3R)-3-Hydroxytetradecanoyl-[acyl-carrier protein] + NADP+ <=> 3-Oxotetradecanoyl-[acp] + NADPH + H+ (R04566, EC 1.1.1.100). Catalysed by 3-oxoacyl-[acyl-carrier protein] reductase: CG447_07725, fabG.
Step 23: (3R)-3-Hydroxytetradecanoyl-[acyl-carrier protein] => trans-Tetradec-2-enoyl-[acp]. (3R)-3-Hydroxytetradecanoyl-[acyl-carrier protein] <=> trans-Tetradec-2-enoyl-[acp] + H2O (R04568, EC 4.2.1.59). Catalysed by 3-hydroxyacyl-[acyl-carrier-protein] dehydratase: fabZ.
Step 24: trans-Tetradec-2-enoyl-[acp] => Tetradecanoyl-[acp]. Tetradecanoyl-[acp] + NAD+ <=> trans-Tetradec-2-enoyl-[acp] + NADH + H+ (R04966, EC 1.3.1.9). Catalysed by enoyl-[acyl-carrier protein] reductase II: CG447_11240.
Step 25: Tetradecanoyl-[acp] + Malonyl-[acyl-carrier protein] => 3-Oxohexadecanoyl-[acp]. Tetradecanoyl-[acp] + Malonyl-[acyl-carrier protein] <=> 3-Oxohexadecanoyl-[acp] + CO2 + Acyl-carrier protein (R04968, EC 2.3.1.179). Catalysed by 3-oxoacyl-[acyl-carrier-protein] synthase II: fabF.
Step 26: 3-Oxohexadecanoyl-[acp] => (3R)-3-Hydroxypalmitoyl-[acyl-carrier protein]. (3R)-3-Hydroxypalmitoyl-[acyl-carrier protein] + NADP+ <=> 3-Oxohexadecanoyl-[acp] + NADPH + H+ (R04543, EC 1.1.1.100). Catalysed by 3-oxoacyl-[acyl-carrier protein] reductase: CG447_07725, fabG.
Step 27: (3R)-3-Hydroxypalmitoyl-[acyl-carrier protein] => trans-Hexadec-2-enoyl-[acp]. (3R)-3-Hydroxypalmitoyl-[acyl-carrier protein] <=> trans-Hexadec-2-enoyl-[acp] + H2O (R04544, EC 4.2.1.59). Catalysed by 3-hydroxyacyl-[acyl-carrier-protein] dehydratase: fabZ.
Step 28: trans-Hexadec-2-enoyl-[acp] => Hexadecanoyl-[acp]. Hexadecanoyl-[acp] + NAD+ <=> trans-Hexadec-2-enoyl-[acp] + NADH + H+ (R04969, EC 1.3.1.9). Catalysed by enoyl-[acyl-carrier protein] reductase II: CG447_11240.

Fatty acid biosynthesis, initiation (module M00082, partly present)
Step 1: Acetyl-CoA => Malonyl-CoA. ATP + Acetyl-CoA + HCO3- <=> ADP + Orthophosphate + Malonyl-CoA (R00742, EC 6.4.1.2). Catalysed by acetyl-CoA carboxylase carboxyl transferase subunit alpha: CG447_11230; acetyl-CoA carboxylase carboxyl transferase subunit beta: CG447_11225.
Step 2: Malonyl-CoA => Malonyl-[acyl-carrier protein]. Malonyl-CoA + Acyl-carrier protein <=> CoA + Malonyl-[acyl-carrier protein] (R01626, EC 2.3.1.39). Catalysed by [acyl-carrier-protein] S-malonyltransferase: CG447_11250.
Step 3: From the substrate of step 1: Acetyl-CoA => Acetyl-[acyl-carrier protein]. Reaction R01624. No gene is listed for this step.
Step 4: Acetyl-[acyl-carrier protein] + Malonyl-[acyl-carrier protein] => Acetoacetyl-[acp]. Reaction R04355 (fabF), as in step 1 of module M00083.
  Alternative to steps 3-4: Acetyl-CoA + Malonyl-[acyl-carrier protein] => Acetoacetyl-[acp]. Acetyl-CoA + Malonyl-[acyl-carrier protein] <=> Acetoacetyl-[acp] + CoA + CO2 (R10707, EC 2.3.1.180). Catalysed by 3-oxoacyl-[acyl-carrier-protein] synthase III: CG447_11235.

Further reactions
  Hexanoyl-CoA => trans-Hex-2-enoyl-CoA. Hexanoyl-CoA + FAD <=> trans-Hex-2-enoyl-CoA + FADH2 (R04751, EC 1.3.8.1). Catalysed by butyryl-CoA dehydrogenase: CG447_01795.
  3-Oxohexanoyl-CoA <=> Butanoyl-CoA + Acetyl-CoA. Acetyl-CoA + Butanoyl-CoA <=> CoA + 3-Oxohexanoyl-CoA (R01177, EC 2.3.1.9). Catalysed by acetyl-CoA C-acetyltransferase: CG447_01810.
  Butanoyl-CoA <=> Crotonoyl-CoA. Butanoyl-CoA + FAD <=> FADH2 + Crotonoyl-CoA (R01175, EC 1.3.8.1). Catalysed by butyryl-CoA dehydrogenase: CG447_01795.
  Acetoacetyl-CoA <=> Acetyl-CoA. 2 Acetyl-CoA <=> CoA + Acetoacetyl-CoA (R00238, EC 2.3.1.9). Catalysed by acetyl-CoA C-acetyltransferase: CG447_01810.
  Hexadecanoic acid => Palmitoyl-CoA. ATP + Hexadecanoic acid + CoA <=> AMP + Palmitoyl-CoA + Diphosphate (R01280, EC 6.2.1.3). Catalysed by long-chain-fatty-acid---CoA ligase: CG447_12095.
  Hexadecanoyl-[acp] => 3-Oxostearoyl-[acp]. Hexadecanoyl-[acp] + Malonyl-[acyl-carrier protein] <=> 3-Oxostearoyl-[acp] + Acyl-carrier protein + CO2 (R07762, EC 2.3.1.179). Catalysed by 3-oxoacyl-[acyl-carrier-protein] synthase II: fabF.
  3-Oxostearoyl-[acp] => (3R)-3-Hydroxyoctadecanoyl-[acyl-carrier protein]. 3-Oxostearoyl-[acp] + NADPH + H+ <=> (3R)-3-Hydroxyoctadecanoyl-[acyl-carrier protein] + NADP+ (R07763, EC 1.1.1.100). Catalysed by 3-oxoacyl-[acyl-carrier protein] reductase: CG447_07725, fabG.
  (3R)-3-Hydroxyoctadecanoyl-[acyl-carrier protein] => (2E)-Octadecenoyl-[acp]. (3R)-3-Hydroxyoctadecanoyl-[acyl-carrier protein] <=> (2E)-Octadecenoyl-[acp] + H2O (R07764, EC 2.3.1.-, 4.2.1.-). Catalysed by 3-hydroxyacyl-[acyl-carrier-protein] dehydratase: fabZ.
  (2E)-Octadecenoyl-[acp] => Octadecanoyl-[acyl-carrier protein]. (2E)-Octadecenoyl-[acp] + NADH + H+ <=> Octadecanoyl-[acyl-carrier protein] + NAD+ (R07765, EC 1.3.1.9). Catalysed by enoyl-[acyl-carrier protein] reductase II: CG447_11240.

Modules complete in this genome
  beta-Oxidation, acyl-CoA synthesis (M00086)
  Fatty acid biosynthesis, elongation (M00083)
